Pyrimidine metabolism in Staphylococcus cohnii
Subsystem of 29382.24 (emmamglass/PATHGENN), a genome-scale metabolic model of Staphylococcus cohnii. It holds 73 reactions and 54 genes.
The model file names no subsystems; reactions are grouped by the subsystem or pathway that their identifiers have in BiGG, VMH, KEGG or MetaCyc, so a group may be only a fragment of its pathway.
Gene identifiers with a prefix, such as scoh:BZ166_10985, appear to be sequence matches in KEGG and can belong to other species.

- UDP + ATP <=> UTP + ADP in the cytosol. ATP:UDP phosphotransferase (EC 2.7.4.6), encoded by scoh:BZ166_10985.
- H2O + UTP => PPi + 2 H+ + UMP in the cytosol. Uridine triphosphate pyrophosphohydrolase (EC 3.6.1.19, 3.6.1.8), encoded by cug:C1N91_03625.
- UMP + H2O => Uridine + Phosphate in the cytosol. Rxnqt-4150 (EC 3.1.3.5), encoded by sscz:RN70_09610 or hyz:AXW84_04670 or bana:BARAN1_0251 or cpip:CJF12_10225 or nmk:CHR53_23625 or bpus:UP12_04735.
- ITP + Uridine <=> H+ + IDP + UMP in the cytosol. ITP:uridine 5'-phosphotransferase (EC 2.7.1.48), encoded by scoh:BZ166_10345.
- ITP + Cytidine <=> CMP + H+ + IDP in the cytosol. ITP:cytidine 5'-phosphotransferase (EC 2.7.1.48), encoded by scoh:BZ166_10345.
- ATP + H+ + UMP <=> ADP + UDP in the cytosol. Ump Kinase (EC 2.7.4.14, 2.7.4.22, 2.7.4.4), encoded by scoh:BZ166_10945 or scoh:BZ166_12030.
- Uridine + dUTP <=> H+ + UMP + dUDP in the cytosol. dUTP:uridine 5'-phosphotransferase (EC 2.7.1.48), encoded by scoh:BZ166_10345.
- dGTP + Uridine <=> H+ + UMP + dGDP in the cytosol. dGTP:uridine 5'-phosphotransferase (EC 2.7.1.48), encoded by scoh:BZ166_10345.
- GTP + Uridine <=> GDP + H+ + UMP in the cytosol. GTP:uridine 5'-phosphotransferase (EC 2.7.1.48), encoded by scoh:BZ166_10345.
- UTP + Uridine <=> UDP + H+ + UMP in the cytosol. UTP:uridine 5'-phosphotransferase (EC 2.7.1.48), encoded by scoh:BZ166_10345.
- Uridine + dCTP <=> H+ + UMP + dCDP in the cytosol. dCTP:uridine 5'-phosphotransferase (EC 2.7.1.48), encoded by scoh:BZ166_10345.
- Uridine + TTP <=> H+ + UMP + dTDP in the cytosol. dTTP:uridine 5'-phosphotransferase (EC 2.7.1.48), encoded by scoh:BZ166_10345.
- ATP + Uridine <=> ADP + H+ + UMP in the cytosol. ATP:uridine 5'-phosphotransferase (EC 2.7.1.48), encoded by scoh:BZ166_10345.
- dATP + Uridine <=> H+ + UMP + dADP in the cytosol. dATP:uridine 5'-phosphotransferase (EC 2.7.1.48), encoded by scoh:BZ166_10345.
- dATP + Cytidine <=> CMP + H+ + dADP in the cytosol. dATP:cytidine 5'-phosphotransferase (EC 2.7.1.48), encoded by scoh:BZ166_10345.
- dTDP + ATP <=> TTP + ADP in the cytosol. Dtdp Phosphotransferase (EC 2.7.4.6), encoded by scoh:BZ166_10985.
- TTP + Cytidine <=> CMP + H+ + dTDP in the cytosol. dTTP:cytidine 5'-phosphotransferase (EC 2.7.1.48), encoded by scoh:BZ166_10345.
- ATP + H+ + dTMP <=> ADP + dTDP in the cytosol. Thymidylate Kinase (EC 2.7.4.12, 2.7.4.13, 2.7.4.9), encoded by snl:BJD96_12705.
- dCDP + ATP <=> dCTP + ADP in the cytosol. Dcdp Phosphotransferase (EC 2.7.4.6), encoded by scoh:BZ166_10985.
- dCTP + Cytidine <=> CMP + H+ + dCDP in the cytosol. dCTP:cytidine 5'-phosphotransferase (EC 2.7.1.48), encoded by scoh:BZ166_10345.
- ATP + H+ + dCMP <=> ADP + dCDP in the cytosol. Cytidylate Kinase (EC 2.7.4.14, 2.7.4.25), encoded by scoh:BZ166_10945.
- CDP + trdrd <=> H2O + dCDP + trdox in the cytosol. 2'-Deoxycytidine diphosphate:oxidized-thioredoxin 2'-oxidoreductase (EC 1.17.4.1), encoded by snl:BJD96_11210 or pzi:CWO85_01355 or scoh:BZ166_01885.
- trdox + NADPH + H+ <=> trdrd + NADP in the cytosol. Thioredoxin Reductase (Nadph) (EC 1.6.4.5, 1.8.1.9), encoded by mcx:BN42_21394 or rpa:RPA3954 or tnr:Thena_0898 or scoh:BZ166_10935 or elm:ELI_0642 or scoh:BZ166_01720 or mthn:4412656_02447 or gcr:GcLGCM259_1545 or sphz:E3D81_00260 or asoc:CB4_03538.
- UDP + trdrd <=> H2O + dUDP + trdox in the cytosol. 2'-Deoxyuridine 5'-diphosphate:oxidized-thioredoxin (EC 1.17.4.1), encoded by snl:BJD96_11210 or pzi:CWO85_01355 or scoh:BZ166_01885.
- dUDP + ATP <=> dUTP + ADP in the cytosol. Dudp Phosphotransferase (EC 2.7.4.6), encoded by scoh:BZ166_10985.
- dUTP + Cytidine <=> CMP + H+ + dUDP in the cytosol. dUTP:cytidine 5'-phosphotransferase (EC 2.7.1.48), encoded by scoh:BZ166_10345.
- ATP + H+ + dUMP <=> ADP + dUDP in the cytosol. ATP:dUMP phosphotransferase (EC 2.7.4.4, 2.7.4.9), encoded by snl:BJD96_12705.
- H2O + dUTP => PPi + 2 H+ + dUMP in the cytosol. Dutp Pyrophosphatase (EC 3.6.1.19, 3.6.1.23), encoded by scoh:BZ166_00155.
- dUMP + H2O => Deoxyuridine + Phosphate in the cytosol. 5'-Nucleotidase (Dump) (EC 3.1.3.5), encoded by sscz:RN70_09610 or hyz:AXW84_04670 or bana:BARAN1_0251 or cpip:CJF12_10225 or nmk:CHR53_23625 or bpus:UP12_04735 or kak:Kalk_02560.
- Phosphate + Deoxyuridine <=> Uracil + deoxyribose-1-phosphate in the cytosol. deoxyuridine:orthophosphate 2-deoxy-D-ribosyltransferase (EC 2.4.2.1, 2.4.2.23, 2.4.2.3), encoded by scoh:BZ166_08215 or scoh:BZ166_08205.
- Phosphate + Uridine <=> Ribose 1-phosphate + Uracil in the cytosol. Uridine:Phosphate Alpha-D-Ribosyltransferase (EC 2.4.2.2, 2.4.2.3), encoded by scoh:BZ166_08215.
- Uracil + ribose-5-phosphate <=> Pseudouridine 5'-phosphate + H2O in the cytosol. 5-ribosyluracil 5-phosphate synthetase (EC 3.2.-.-, 4.2.1.70), encoded by scoh:BZ166_05795.
- Pseudouridine + ATP <=> ADP + H+ + Pseudouridine 5'-phosphate in the cytosol. ATP:pseudouridine 5'-phosphotransferase (EC 2.7.1.83), encoded by scoh:BZ166_05800.
- Uracil + PRPP => PPi + H+ + UMP in the cytosol. UMP diphosphorylase (EC 2.4.2.9), encoded by scoh:BZ166_08345 or scoh:BZ166_00015.
- Cytosine + Ribose 1-phosphate => Phosphate + Cytidine in the cytosol. Cytidine:orthophosphate alpha-D-ribosyltransferase (EC 2.4.2.2), encoded by scoh:BZ166_08215.
- UTP + Cytidine <=> UDP + CMP + H+ in the cytosol. UTP:cytidine 5'-phosphotransferase (EC 2.7.1.48), encoded by scoh:BZ166_10345.
- dGTP + Cytidine <=> CMP + H+ + dGDP in the cytosol. dGTP:cytidine 5'-phosphotransferase (EC 2.7.1.48), encoded by scoh:BZ166_10345.
- ATP + Cytidine <=> ADP + CMP + H+ in the cytosol. ATP:cytidine 5'-phosphotransferase (EC 2.7.1.-, 2.7.1.213, 2.7.1.48), encoded by scoh:BZ166_10345.
- GTP + Cytidine <=> GDP + CMP + H+ in the cytosol. GTP:cytidine 5'-phosphotransferase (EC 2.7.1.-, 2.7.1.48), encoded by scoh:BZ166_10345.
- H2O + H+ + Cytidine <=> NH3 + Uridine in the cytosol. Cytidine Deaminase (EC 3.5.4.5), encoded by scoh:BZ166_10535.
- Phosphate + Thymidine <=> deoxyribose-1-phosphate + Thymine in the cytosol. Thymidine:Phosphate Deoxy-Alpha-D-Ribosyltransferase (EC 2.4.2.2, 2.4.2.4), encoded by scoh:BZ166_08215.
- 5-Methylcytosine + H2O + H+ <=> Thymine + NH3 in the cytosol. 5-Methylcytosine aminohydrolase (EC 3.5.4.1), encoded by scoh:BZ166_05135 or sfa:Sfla_2548.
- ATP + Deoxyuridine <=> ADP + H+ + dUMP in the cytosol. ATP:deoxyuridine 5'-phosphotransferase (EC 2.7.1.21), encoded by snl:BJD96_04205.
- 5-10-Methylenetetrahydrofolate + dUMP => Dihydrofolate + dTMP in the cytosol. 5,10-Methylenetetrahydrofolate:dUMP C-methyltransferase (EC 2.1.1.45), encoded by scoh:BZ166_11160.
- dTMP + H2O => Thymidine + Phosphate in the cytosol. 5'-nucleotidase (dTMP) (EC 3.1.3.35, 3.1.3.5), encoded by sscz:RN70_09610 or hyz:AXW84_04670 or bana:BARAN1_0251 or cpip:CJF12_10225 or nmk:CHR53_23625 or bpus:UP12_04735 or kak:Kalk_02560.
- Thymidine + ATP <=> dTMP + ADP + H+ in the cytosol. ATP:thymidine 5'-phosphotransferase (EC 2.7.1.21), encoded by snl:BJD96_04205.
- H2O + H+ + dCMP <=> NH3 + dUMP in the cytosol. Dcmp Aminohydrolase (EC 3.5.4.12), encoded by snl:BJD96_06405.
- H2O + H+ + Deoxycytidine <=> NH3 + Deoxyuridine in the cytosol. Deoxycytidine aminohydrolase (EC 3.5.4.14, 3.5.4.5), encoded by scoh:BZ166_10535.
- H2O + ATP + L-Glutamine + UTP => ADP + Phosphate + L-Glutamate + CTP + 2 H+ in the cytosol. CTP synthase (EC 6.3.4.2), encoded by scoh:BZ166_08270 or hhm:BN341_18130.
- CDP + ATP <=> CTP + ADP in the cytosol. ATP:CDP phosphotransferase (EC 2.7.4.6), encoded by scoh:BZ166_10985.
- CTP + H2O => PPi + CMP + 2 H+ in the cytosol. Ctp Diphosphohydrolase (Diphosphate-Forming) (EC 3.6.1.-, 3.6.1.65, 3.6.1.8), encoded by cug:C1N91_03625.
- ATP + NH3 + UTP => ADP + Phosphate + CTP + 2 H+ in the cytosol. Utp:Ammonia Ligase (Adp-Forming) (EC 6.3.4.2), encoded by scoh:BZ166_08270 or hhm:BN341_18130.
- 2'-Deoxy-5-hydroxymethylcytidine-5'-diphosphate + ATP <=> 2'-Deoxy-5-hydroxymethylcytidine-5'-triphosphate + ADP in the cytosol. Atp:2'-Deoxy-5-Hydroxymethylcytidine-5'-Diphosphate Phosphotransferase (EC 2.7.4.6), encoded by scoh:BZ166_10985.
- CMP + H2O => Cytidine + Phosphate in the cytosol. Cytidine-5'-Monophosphate Phosphohydrolase (EC 3.1.3.5, 3.1.3.91), encoded by sscz:RN70_09610 or hyz:AXW84_04670 or bana:BARAN1_0251 or cpip:CJF12_10225 or nmk:CHR53_23625 or bpus:UP12_04735.
- H2O + UDP-glucose => Glucose-1-phosphate + 2 H+ + UMP in the cytosol. Udpglucose Pyrophosphohydrolase (EC 3.6.1.45, 3.6.1.8, 3.6.1.9), encoded by cug:C1N91_03625.
- Cytosine + H2O + H+ => Uracil + NH3 in the cytosol. Cytosine aminohydrolase (EC 3.5.4.1), encoded by scoh:BZ166_05135 or sfa:Sfla_2548.
- ATP + CMP + H+ <=> ADP + CDP in the cytosol. Cytidylate Kinase (EC 2.7.4.14, 2.7.4.25), encoded by scoh:BZ166_10945.
- H2O + 2 ATP + L-Glutamine + H2CO3 => Carbamoylphosphate + 2 ADP + Phosphate + L-Glutamate + 2 H+ in the cytosol. CARBPSYN-RXN (EC 6.3.5.5), encoded by scoh:BZ166_12335 or snl:BJD96_09035 or haxi:HAALTHF_04080n.
- L-Aspartate + Carbamoylphosphate => N-Carbamoyl-L-aspartate + Phosphate + H+ in the cytosol. ASPCARBTRANS-RXN (EC 2.1.3.2), encoded by scoh:BZ166_00005.
- H+ + N-Carbamoyl-L-aspartate <=> H2O + S-Dihydroorotate in the cytosol. Dihydroorotase (EC 3.5.2.3), encoded by scoh:BZ166_12345.
- S-Dihydroorotate + NAD <=> NADH + H+ + Orotate in the cytosol. (S)-Dihydroorotate:Nad+ Oxidoreductase (EC 1.3.1.14, 1.3.3.2), encoded by metz:METMT2_1214.
- Orotidylic acid + PPi + H+ <=> Orotate + PRPP in the cytosol. OPRT (EC 2.4.2.10), encoded by scoh:BZ166_12325.
- O2 + S-Dihydroorotate => H2O2 + Orotate in the cytosol. Dihydroorotate Dehydrogenase (Ambiguous) (EC 1.3.3.1, 1.3.98.1), encoded by scoh:BZ166_06040.
- 2',3'-Cyclic UMP + H2O <=> 3'-UMP + H+ in the cytosol. 2',3'-Cyclic UMP 3'-nucleotidohydrolase (EC 3.1.4.16), encoded by nmk:CHR53_23625 or scoh:BZ166_00725.
- H2O + 3'-UMP => Phosphate + Uridine in the cytosol. 3'-nucleotidase (3'-UMP) (EC 3.1.3.6), encoded by nmk:CHR53_23625 or scoh:BZ166_00725.
- 2',3'-Cyclic CMP + H2O <=> 3'-CMP + H+ in the cytosol. 2',3'-Cyclic CMP 3'-nucleotidohydrolase (EC 3.1.4.16), encoded by nmk:CHR53_23625 or scoh:BZ166_00725.
- H2O + 3'-CMP => Phosphate + Cytidine in the cytosol. 3'-nucleotidase (3'-cMP) (EC 3.1.3.6), encoded by nmk:CHR53_23625 or scoh:BZ166_00725.
- 3-Ureidopropanoate + H2O + 2 H+ => CO2 + NH3 + beta-Alanine in the cytosol. Beta-ureidopropionase (EC 3.5.1.6), encoded by snl:BJD96_12940.
- 3-Ureidoisobutyrate + H2O + 2 H+ => CO2 + NH3 + L-3-Amino-isobutyrate in the cytosol. 3-Ureidoisobutyrate amidohydrolase (EC 3.5.1.6), encoded by snl:BJD96_12940.
- Hydracrylic acid + NADP <=> NADPH + H+ + 3-Oxopropanoate in the cytosol. 3-Hydroxypropionate:Nadp+ Oxidoreductase (EC 1.1.1.-, 1.1.1.298), encoded by blq:L21SP5_03027.
- H+ + Orotidylic acid => CO2 + UMP in the cytosol. ODCase (EC 4.1.1.23), encoded by scoh:BZ166_12330.
- dCMP + H2O => Deoxycytidine + Phosphate in the cytosol. 5'-Nucleotidase (Dcmp) (EC 3.1.3.-, 3.1.3.5), encoded by sscz:RN70_09610 or hyz:AXW84_04670 or bana:BARAN1_0251 or cpip:CJF12_10225 or nmk:CHR53_23625 or bpus:UP12_04735 or kak:Kalk_02560.
- ATP + Deoxycytidine <=> ADP + H+ + dCMP in the cytosol. ATP:deoxycitidine 5'-phosphotransferase (EC 2.7.1.145, 2.7.1.74), encoded by snl:BJD96_12090.

Genes: scoh:BZ166_10985, sscz:RN70_09610, hyz:AXW84_04670, bana:BARAN1_0251, cpip:CJF12_10225, nmk:CHR53_23625, bpus:UP12_04735, kak:Kalk_02560, snl:BJD96_12705, cug:C1N91_03625, scoh:BZ166_05135, sfa:Sfla_2548, mcx:BN42_21394, rpa:RPA3954, tnr:Thena_0898, scoh:BZ166_10935, elm:ELI_0642, scoh:BZ166_01720, mthn:4412656_02447, gcr:GcLGCM259_1545, sphz:E3D81_00260, asoc:CB4_03538, scoh:BZ166_10945, scoh:BZ166_12030, scoh:BZ166_11160, scoh:BZ166_08270, hhm:BN341_18130, snl:BJD96_11210, pzi:CWO85_01355, scoh:BZ166_01885, scoh:BZ166_10345, scoh:BZ166_00155, scoh:BZ166_12335, snl:BJD96_09035, haxi:HAALTHF_04080n, snl:BJD96_06405, scoh:BZ166_08215, scoh:BZ166_08205, scoh:BZ166_12325, scoh:BZ166_00725, metz:METMT2_1214, scoh:BZ166_05795, snl:BJD96_12090, snl:BJD96_04205, scoh:BZ166_06040, scoh:BZ166_08345, scoh:BZ166_00015, scoh:BZ166_00005, snl:BJD96_12940, scoh:BZ166_12345, blq:L21SP5_03027, scoh:BZ166_05800, scoh:BZ166_10535, scoh:BZ166_12330